RNA polymerase - Escherichia coli W
KEGG pathway elw03020
Organism: Escherichia coli W (Prokaryotes > Bacteria > Enterobacteria > Escherichia)
Genes are placed on KEGG's reference pathway by orthology. The organism may not use every step.
Class: Genetic Information Processing > Transcription

Genes:
- rpoB (ECW_m4345): RNA polymerase, beta subunit [K03043; EC 2.7.7.6]
- rpoC (ECW_m4346): RNA polymerase, beta prime subunit [K03046; EC 2.7.7.6]
- rpoA (ECW_m3563): RNA polymerase, alpha subunit [K03040; EC 2.7.7.6]
- rpoZ (ECW_m3925): RNA polymerase, omega subunit [K03060; EC 2.7.7.6]
